One subsystem of TparvaMuguga (maureencarey/paradigm), a genome-scale metabolic model of an organism or community that the file does not name: 3 reactions and 4 genes.
The model file names no subsystems; reactions are grouped by the subsystem or pathway that their identifiers have in BiGG, VMH, KEGG or MetaCyc, so a group may be only a fragment of its pathway.

1. 2-oxoisovalerate dehydrogenase (acylating; 4-methyl-2-oxopentaoate), EC 1.2.1.25
   4-Methyl-2-oxopentanoate + Coenzyme A + Nicotinamide adenine dinucleotide -> CO2 + Isovaleryl-CoA + Nicotinamide adenine dinucleotide - reduced  (cytosol)
   Genes: (TP01_0956-t26_1-p1 and TP03_0227-t26_1-p1 and TP04_0457-t26_1-p1) or (TP01_0956-t26_1-p1 and TP04_0457-t26_1-p1 and TP04_0719-t26_1-p1) or (TP01_0956-t26_1-p1 and TP04_0457-t26_1-p1)

2. 2-oxoisovalerate dehydrogenase (acylating; 3-methyl-2-oxobutanoate), EC 1.2.1.25
   3-Methyl-2-oxobutanoate + Coenzyme A + Nicotinamide adenine dinucleotide -> CO2 + Isobutyryl-CoA + Nicotinamide adenine dinucleotide - reduced  (cytosol)
   Genes: (TP01_0956-t26_1-p1 and TP03_0227-t26_1-p1 and TP04_0457-t26_1-p1) or (TP01_0956-t26_1-p1 and TP04_0457-t26_1-p1 and TP04_0719-t26_1-p1) or (TP01_0956-t26_1-p1 and TP04_0457-t26_1-p1)

3. 2-oxoisovalerate dehydrogenase (acylating; 3-methyl-2-oxopentanoate), EC 1.2.1.25
   (S)-3-Methyl-2-oxopentanoate + Coenzyme A + Nicotinamide adenine dinucleotide -> 2-Methylbutanoyl-CoA + CO2 + Nicotinamide adenine dinucleotide - reduced  (cytosol)
   Genes: (TP01_0956-t26_1-p1 and TP03_0227-t26_1-p1 and TP04_0457-t26_1-p1) or (TP01_0956-t26_1-p1 and TP04_0457-t26_1-p1 and TP04_0719-t26_1-p1) or (TP01_0956-t26_1-p1 and TP04_0457-t26_1-p1)

Subsystem: Valine, leucine and isoleucine degradation